170187.11 (emmamglass/PATHGENN): Starch and sucrose metabolism
Organism: Streptococcus pneumoniae TIGR4
15 reactions and 21 genes.
The model file names no subsystems; reactions are grouped by the subsystem or pathway that their identifiers have in BiGG, VMH, KEGG or MetaCyc, so a group may be only a fragment of its pathway.
The model names genes by KEGG entries, such as spn:SP_1894. These are probably homologs, not this organism's own genes.

1. Sucrose:Phosphate Alpha-D-Glucosyltransferase, EC 2.4.1.7
   Sucrose + Phosphate <-> D-Fructose + Glucose-1-phosphate  (cytosol)
   Genes: spn:SP_1894

2. Beta-Fructofuranosidase, EC 3.2.1.26
   H2O + 6-Phosphosucrose <-> D-glucose-6-phosphate + D-Fructose  (cytosol)
   Genes: spn:SP_1724 or spn:SP_1795

3. 1,4-alpha-D-Glucan:orthophosphate alpha-D-glucosyltransferase, EC 2.4.1.1
   Glucose-1-phosphate + Amylose <-> Phosphate + Starch  (cytosol)
   Genes: theu:HPC62_18380 or spn:SP_2107 or axl:AXY_17360 or spn:SP_1118 or spn:SP_2106

4. Adenosine Diphosphate Glucose Pyrophosphorylase, EC 2.7.7.27
   ATP + Glucose-1-phosphate -> ADPglucose + PPi  (cytosol)
   Genes: spn:SP_1122 or spn:SP_1123

5. D-Glucoside glucohydrolase, EC 3.2.1.21
   D-Glucoside + H2O <-> ROH + D-Glucose  (cytosol)
   Genes: noa:BKM31_32915 or spn:SP_2021

6. Cellobiose Glucohydrolase, EC 3.2.1.21
   CELB + H2O <-> 2 beta-D-Glucose  (cytosol)
   Genes: noa:BKM31_32915 or spn:SP_2021

7. Isomaltose 6-alpha-D-glucanohydrolase, EC 3.2.1.10
   Brachiose + H2O <-> beta-D-Glucose + ALPHA-D-GLUCOSE  (cytosol)
   Genes: tur:AT726_07565

8. Alpha,Alpha-Trehalose-6-Phosphate Phosphoglucohydrolase, EC 3.2.1.122
   Trehalose 6-phosphate + H2O <-> 6-O-phosphonato-alpha-D-glucopyranose + ALPHA-D-GLUCOSE  (cytosol)
   Genes: spn:SP_1883

9. R06088, EC 3.2.1.20, 3.2.1.26, 3.2.1.48
   H2O + Sucrose <-> ALPHA-D-GLUCOSE + FRUCTOSE  (cytosol)
   Genes: spn:SP_1724 or spn:SP_1795 or pbp:STSP1_01651 or laci:CW733_16145

10. maltose glucohydrolase, EC 3.2.1.20
   Maltose + H2O <-> 2 ALPHA-D-GLUCOSE  (cytosol)
   Genes: pbp:STSP1_01651 or laci:CW733_16145

11. Hexokinase, EC 2.7.1.1, 2.7.1.4
   FRUCTOSE + ATP <-> ADP + H+ + 6-O-phosphonato-beta-D-fructofuranose  (cytosol)
   Genes: spn:SP_1721

12. rxn11965, EC 2.7.1.69
   TRHL + Protein N-pros-phosphohistidine <-> Trehalose 6-phosphate + Protein histidine  (cytosol)
   Genes: spn:SP_1884

13. R06212, EC 2.7.1.69
   Sucrose + Protein N-pros-phosphohistidine <-> 6-Phosphosucrose + Protein histidine  (cytosol)
   Genes: spn:SP_1722

14. Protein-N(pai)-phosphohistidine:sugar N(pai)-phosphotransferase, EC 2.7.1.69
   Maltose + Protein N-pros-phosphohistidine <-> maltose-6-phosphate + Protein histidine  (cytosol)
   Genes: spn:SP_0758

15. UDP glucuronic epimerase, EC 5.1.3.6
   UDPglucuronate <-> UDPgalacturonate  (cytosol)
   Genes: gdi:GDI2522

Genes: theu:HPC62_18380, spn:SP_2107, axl:AXY_17360, spn:SP_1118, spn:SP_2106, spn:SP_1883, spn:SP_1894, noa:BKM31_32915, spn:SP_2021, spn:SP_1122, spn:SP_1123, spn:SP_1721, spn:SP_1884, spn:SP_1722, tur:AT726_07565, spn:SP_1724, spn:SP_1795, pbp:STSP1_01651, laci:CW733_16145, gdi:GDI2522, spn:SP_0758